# Ubiquinone and other terpenoid-quinone biosynthesis - Novosphingobium sp. EMRT-2
KEGG pathway nor00130
Organism: Novosphingobium sp. EMRT-2 (Prokaryotes > Bacteria > Alphaproteobacteria > Novosphingobium)
Genes are placed on KEGG's reference pathway by orthology. The organism may not use every step.
Class: Metabolism > Metabolism of cofactors and vitamins

Ubiquinone (UQ), also called coenzyme Q, and plastoquinone (PQ) are electron carriers in oxidative phosphorylation and photosynthesis, respectively. The quinoid nucleus of ubiquinone is derived from the shikimate pathway; 4-hydroxybenzoate is directly formed from chorismate in bacteria, while it can be formed from either chorismate or tyrosine in yeast. The following biosynthesis of terpenoid moiety involves reactions of prenylation, decarboxylation, and three hydroxylations alternating with three methylations. The order of these reactions are somewhat different between bacteria and yeast. Phylloquinone (vitamin K1), menaquinone (vitamin K2), and tocopherol (vitamin E) are fat-soluble vitamins. Phylloquinone is a compound present in all photosynthetic plants serving as a cofactor for photosystem I-mediated electron transport. Menaquinone is an obligatory component of the electron-transfer pathway in bacteria.

## Ubiquinone biosynthesis, prokaryotes, chorismate (+ polyprenyl-PP) => ubiquinol (module M00117, partly present)
1. Chorismate <=> 4-Hydroxybenzoate. Reaction R01302. No gene is listed for this step.
2. 4-Hydroxybenzoate + all-trans-Polyprenyl diphosphate => 4-Hydroxy-3-polyprenylbenzoate. all-trans-Polyprenyl diphosphate + 4-Hydroxybenzoate <=> 4-Hydroxy-3-polyprenylbenzoate + Diphosphate (R05000, EC 2.5.1.39). Catalysed by 4-hydroxybenzoate polyprenyltransferase: FA702_14700.
3. 4-Hydroxy-3-polyprenylbenzoate => 2-Polyprenylphenol. Reaction R04985. No gene is listed for this step.
4. 2-Polyprenylphenol => 2-Polyprenyl-6-hydroxyphenol. Reaction R08768. No gene is listed for this step.
5. 2-Polyprenyl-6-hydroxyphenol => 2-Polyprenyl-6-methoxyphenol. 2-Polyprenyl-6-hydroxyphenol + S-Adenosyl-L-methionine <=> 2-Polyprenyl-6-methoxyphenol + S-Adenosyl-L-homocysteine (R08769, EC 2.1.1.222). Catalysed by 2-polyprenyl-6-hydroxyphenyl methylase / 3-demethylubiquinone-9 3-methyltransferase: ubiG (FA702_09365).
6. 2-Polyprenyl-6-methoxyphenol => 2-Methoxy-6-all-trans-polyprenyl-1,4-benzoquinol. 2-Polyprenyl-6-methoxyphenol + Oxygen <=> 2-Methoxy-6-all-trans-polyprenyl-1,4-benzoquinol + H2O (R12658, EC 1.14.13.-). Catalysed by 2-octaprenyl-6-methoxyphenol hydroxylase: FA702_16315.
7. 2-Methoxy-6-all-trans-polyprenyl-1,4-benzoquinol => 5-Methoxy-2-methyl-3-(all-trans-polyprenyl)benzene-1,4-diol. S-Adenosyl-L-methionine + 2-Methoxy-6-all-trans-polyprenyl-1,4-benzoquinol <=> S-Adenosyl-L-homocysteine + 5-Methoxy-2-methyl-3-(all-trans-polyprenyl)benzene-1,4-diol (R09737, EC 2.1.1.201). Catalysed by demethylmenaquinone methyltransferase / 2-methoxy-6-polyprenyl-1,4-benzoquinol methylase: FA702_09325.
8. 5-Methoxy-2-methyl-3-(all-trans-polyprenyl)benzene-1,4-diol => 3-Demethylubiquinol. 5-Methoxy-2-methyl-3-(all-trans-polyprenyl)benzene-1,4-diol + Reduced acceptor + Oxygen <=> 3-Demethylubiquinol + Acceptor + H2O (R12067, EC 1.14.99.60). Catalysed by 3-demethoxyubiquinol 3-hydroxylase: FA702_11855.
9. 3-Demethylubiquinol => Ubiquinol. S-Adenosyl-L-methionine + 3-Demethylubiquinol <=> S-Adenosyl-L-homocysteine + Ubiquinol (R12657, EC 2.1.1.64). Catalysed by 2-polyprenyl-6-hydroxyphenyl methylase / 3-demethylubiquinone-9 3-methyltransferase: ubiG.

## Further reactions
  1,4-Dihydroxy-2-naphthoyl-CoA => 1,4-Dihydroxy-2-naphthoate. 1,4-Dihydroxy-2-naphthoyl-CoA + H2O <=> 1,4-Dihydroxy-2-naphthoate + CoA (R07262, EC 3.1.2.28). Catalysed by 1,4-dihydroxy-2-naphthoyl-CoA hydrolase: FA702_05410.
  Demethylmenaquinol => Menaquinol. Demethylmenaquinol + S-Adenosyl-L-methionine <=> Menaquinol + S-Adenosyl-L-homocysteine (R09736, EC 2.1.1.163). Catalysed by demethylmenaquinone methyltransferase / 2-methoxy-6-polyprenyl-1,4-benzoquinol methylase: FA702_09325.
  Phylloquinone => Phylloquinol. Phylloquinone + NADH + H+ <=> Phylloquinol + NAD+ (R03816, EC 1.6.5.2). Catalysed by NAD(P)H dehydrogenase (quinone): wrbA (FA702_17570).
  Links 2-Polyprenyl-3-methyl-6-methoxy-1,4-benzoquinone and 2-Polyprenyl-3-methyl-5-hydroxy-6-methoxy-1,4-benzoquinone. 2-Polyprenyl-3-methyl-6-methoxy-1,4-benzoquinone + Reduced acceptor + Oxygen <=> 2-Polyprenyl-3-methyl-5-hydroxy-6-methoxy-1,4-benzoquinone + Acceptor + H2O (R08775, EC 1.14.13.-). Catalysed by 3-demethoxyubiquinol 3-hydroxylase: FA702_11855.
  Menaquinone => Menaquinol. Menaquinone + H+ + NADH <=> Menaquinol + NAD+ (R02964, EC 1.6.5.2). Catalysed by NAD(P)H dehydrogenase (quinone): wrbA.
  3-(4-Hydroxyphenyl)pyruvate => Homogentisate. 3-(4-Hydroxyphenyl)pyruvate + Oxygen <=> Homogentisate + CO2 (R02521, EC 1.13.11.27). Catalysed by 4-hydroxyphenylpyruvate dioxygenase: hppD (FA702_12095).
  2-Polyprenyl-6-methoxyphenol + Oxygen <=> 2-Polyprenyl-6-methoxy-1,4-benzoquinone + H2O (R08773, EC 1.14.13.-). Catalysed by 2-octaprenyl-6-methoxyphenol hydroxylase: FA702_16315.
  2-Polyprenyl-6-methoxy-1,4-benzoquinone + S-Adenosyl-L-methionine <=> 2-Polyprenyl-3-methyl-6-methoxy-1,4-benzoquinone + S-Adenosyl-L-homocysteine (R08774). Catalysed by demethylmenaquinone methyltransferase / 2-methoxy-6-polyprenyl-1,4-benzoquinol methylase: FA702_09325.
